Citrate cycle (TCA cycle) - Massilia sp. H-1
KEGG pathway mash00020
Organism: Massilia sp. H-1 (Prokaryotes > Bacteria > Pseudomonadati > Pseudomonadota)
The steps and any description are KEGG's general ones. This genome's genes are matched to them by orthology.
Only part of this genome's gene assignments is listed here.
Class: Metabolism > Carbohydrate metabolism

[Reactions]
Acetyl-CoA + Oxaloacetate <=> Citrate. Citrate + CoA <=> Acetyl-CoA + H2O + Oxaloacetate (R00351, EC 2.3.3.1). Catalysed by citrate synthase: gltA (LP419_31600).
